Metabolic pathways - Sphingorhabdus lacus (part 2 of 8)
KEGG pathway slaa01100
Organism: Sphingorhabdus lacus (Prokaryotes > Bacteria > Alphaproteobacteria > Sphingorhabdus)
The steps and any description are KEGG's general ones. This genome's genes are matched to them by orthology.
Only part of this genome's gene assignments is listed here.

Pentose phosphate pathway (Pentose phosphate cycle) (module M00004, complete in this genome)
(3) 6-Phospho-D-gluconate <=> D-Ribulose 5-phosphate. 6-Phospho-D-gluconate + NADP+ <=> D-Ribulose 5-phosphate + CO2 + NADPH + H+ (R01528, EC 1.1.1.44). Catalysed by 6-phosphogluconate dehydrogenase: gnd (EUU25_06210). Alternatively: 6-Phospho-D-gluconate + NAD+ <=> D-Ribulose 5-phosphate + CO2 + NADH + H+ (R10221, EC 1.1.1.343). Catalysed by 6-phosphogluconate dehydrogenase: gnd.
(4) D-Ribulose 5-phosphate <=> D-Xylulose 5-phosphate (R01529, EC 5.1.3.1). Catalysed by ribulose-phosphate 3-epimerase: EUU25_13060.
(5) From the product of step 3: D-Ribulose 5-phosphate <=> D-Ribose 5-phosphate. D-Ribose 5-phosphate <=> D-Ribulose 5-phosphate (R01056, EC 5.3.1.6). Catalysed by ribose 5-phosphate isomerase B: rpiB (EUU25_05900).
(6) D-Ribose 5-phosphate + D-Xylulose 5-phosphate <=> Sedoheptulose 7-phosphate + D-Glyceraldehyde 3-phosphate. Sedoheptulose 7-phosphate + D-Glyceraldehyde 3-phosphate <=> D-Ribose 5-phosphate + D-Xylulose 5-phosphate (R01641, EC 2.2.1.1). Catalysed by transketolase: tkt (EUU25_04395).
(7) Sedoheptulose 7-phosphate + D-Glyceraldehyde 3-phosphate <=> D-Erythrose 4-phosphate + D-Fructose 6-phosphate (R08575, EC 2.2.1.2). Catalysed by transaldolase: EUU25_00005, fsa (EUU25_09900), fsa (EUU25_16420).
(8) D-Erythrose 4-phosphate + D-Xylulose 5-phosphate <=> D-Fructose 6-phosphate + D-Glyceraldehyde 3-phosphate. D-Fructose 6-phosphate + D-Glyceraldehyde 3-phosphate <=> D-Erythrose 4-phosphate + D-Xylulose 5-phosphate (R01067, EC 2.2.1.1). Catalysed by transketolase: tkt.
(9) D-Fructose 6-phosphate <=> alpha-D-Glucose 6-phosphate. alpha-D-Glucose 6-phosphate <=> D-Fructose 6-phosphate (R13199, EC 5.3.1.9). Catalysed by glucose-6-phosphate isomerase: EUU25_04005.
(10) alpha-D-Glucose 6-phosphate <=> beta-D-Glucose 6-phosphate (R02739, EC 5.3.1.9). Catalysed by glucose-6-phosphate isomerase: EUU25_04005.

Valine/isoleucine biosynthesis, pyruvate => valine / 2-oxobutanoate => isoleucine (module M00019, complete in this genome)
(1) Pyruvate <=> (S)-2-Acetolactate. (S)-2-Acetolactate + CO2 <=> 2 Pyruvate (R00226, EC 2.2.1.6). Catalysed by acetolactate synthase I/II/III large subunit: EUU25_03430; acetolactate synthase I/III small subunit: ilvN (EUU25_03425).
(2) (S)-2-Acetolactate <=> 3-Hydroxy-3-methyl-2-oxobutanoic acid (R05071, EC 1.1.1.86). Catalysed by ketol-acid reductoisomerase: ilvC (EUU25_03420).
(3) 3-Hydroxy-3-methyl-2-oxobutanoic acid => (R)-2,3-Dihydroxy-3-methylbutanoate. (R)-2,3-Dihydroxy-3-methylbutanoate + NADP+ <=> 3-Hydroxy-3-methyl-2-oxobutanoic acid + NADPH + H+ (R04440, EC 1.1.1.86). Catalysed by ketol-acid reductoisomerase: ilvC.
  Alternative to steps 2-3: (S)-2-Acetolactate => (R)-2,3-Dihydroxy-3-methylbutanoate. (R)-2,3-Dihydroxy-3-methylbutanoate + NADP+ <=> (S)-2-Acetolactate + NADPH + H+ (R04439, EC 1.1.1.86). Catalysed by ketol-acid reductoisomerase: ilvC.
(4) (R)-2,3-Dihydroxy-3-methylbutanoate <=> 3-Methyl-2-oxobutanoic acid. (R)-2,3-Dihydroxy-3-methylbutanoate <=> 3-Methyl-2-oxobutanoic acid + H2O (R04441, EC 4.2.1.9). Catalysed by dihydroxy-acid dehydratase: ilvD (EUU25_04090).
(5) 3-Methyl-2-oxobutanoic acid <=> L-Valine. L-Valine + 2-Oxoglutarate <=> 3-Methyl-2-oxobutanoic acid + L-Glutamate (R01214, EC 2.6.1.42). Catalysed by branched-chain amino acid aminotransferase: EUU25_03875, EUU25_07235.
(6) New starting compound: 2-Oxobutanoate <=> (S)-2-Aceto-2-hydroxybutanoate. Pyruvate + 2-Oxobutanoate <=> (S)-2-Aceto-2-hydroxybutanoate + CO2 (R08648, EC 2.2.1.6). Catalysed by acetolactate synthase I/II/III large subunit: EUU25_03430; acetolactate synthase I/III small subunit: ilvN.
(7) (S)-2-Aceto-2-hydroxybutanoate <=> (R)-3-Hydroxy-3-methyl-2-oxopentanoate (R05069, EC 1.1.1.86). Catalysed by ketol-acid reductoisomerase: ilvC.
(8) (R)-3-Hydroxy-3-methyl-2-oxopentanoate => (R)-2,3-Dihydroxy-3-methylpentanoate. (R)-2,3-Dihydroxy-3-methylpentanoate + NADP+ <=> (R)-3-Hydroxy-3-methyl-2-oxopentanoate + NADPH + H+ (R05068, EC 1.1.1.86). Catalysed by ketol-acid reductoisomerase: ilvC.
(9) (R)-2,3-Dihydroxy-3-methylpentanoate <=> (S)-3-Methyl-2-oxopentanoic acid. (R)-2,3-Dihydroxy-3-methylpentanoate <=> (S)-3-Methyl-2-oxopentanoic acid + H2O (R05070, EC 4.2.1.9). Catalysed by dihydroxy-acid dehydratase: ilvD.
(10) (S)-3-Methyl-2-oxopentanoic acid <=> L-Isoleucine. L-Isoleucine + 2-Oxoglutarate <=> (S)-3-Methyl-2-oxopentanoic acid + L-Glutamate (R02199, EC 2.6.1.42). Catalysed by branched-chain amino acid aminotransferase: EUU25_03875, EUU25_07235.

Histidine biosynthesis, PRPP => histidine (module M00026, complete in this genome)
(1) 5-Phospho-alpha-D-ribose 1-diphosphate <=> 1-(5-Phospho-D-ribosyl)-ATP. 1-(5-Phospho-D-ribosyl)-ATP + Diphosphate <=> ATP + 5-Phospho-alpha-D-ribose 1-diphosphate (R01071, EC 2.4.2.17). Catalysed by ATP phosphoribosyltransferase: EUU25_03005; ATP phosphoribosyltransferase regulatory subunit: EUU25_01705.
(2) 1-(5-Phospho-D-ribosyl)-ATP <=> Phosphoribosyl-AMP. 1-(5-Phospho-D-ribosyl)-ATP + H2O <=> Phosphoribosyl-AMP + Diphosphate (R04035, EC 3.6.1.31). Catalysed by phosphoribosyl-ATP pyrophosphohydrolase: EUU25_07225.
(3) Phosphoribosyl-AMP <=> 5-(5-Phospho-D-ribosylaminoformimino)-1-(5-phosphoribosyl)-imidazole-4-carboxamide. Phosphoribosyl-AMP + H2O <=> 5-(5-Phospho-D-ribosylaminoformimino)-1-(5-phosphoribosyl)-imidazole-4-carboxamide (R04037, EC 3.5.4.19). Catalysed by phosphoribosyl-AMP cyclohydrolase: hisI (EUU25_05540).
(4) 5-(5-Phospho-D-ribosylaminoformimino)-1-(5-phosphoribosyl)-imidazole-4-carboxamide <=> N-(5'-Phospho-D-1'-ribulosylformimino)-5-amino-1-(5''-phospho-D-ribosyl)-4-imidazolecarboxamide (R04640, EC 5.3.1.16). Catalysed by phosphoribosylformimino-5-aminoimidazole carboxamide ribotide isomerase: hisA (EUU25_02880).
(5) N-(5'-Phospho-D-1'-ribulosylformimino)-5-amino-1-(5''-phospho-D-ribosyl)-4-imidazolecarboxamide <=> D-erythro-1-(Imidazol-4-yl)glycerol 3-phosphate. N-(5'-Phospho-D-1'-ribulosylformimino)-5-amino-1-(5''-phospho-D-ribosyl)-4-imidazolecarboxamide + L-Glutamine <=> D-erythro-1-(Imidazol-4-yl)glycerol 3-phosphate + 1-(5'-Phosphoribosyl)-5-amino-4-imidazolecarboxamide + L-Glutamate (R04558, EC 4.3.2.10). Catalysed by imidazole glycerol-phosphate synthase subunit HisF: hisF (EUU25_02885), EUU25_12210; imidazole glycerol-phosphate synthase subunit HisH: hisH (EUU25_02875), hisH (EUU25_12215).
(6) D-erythro-1-(Imidazol-4-yl)glycerol 3-phosphate <=> 3-(Imidazol-4-yl)-2-oxopropyl phosphate. D-erythro-1-(Imidazol-4-yl)glycerol 3-phosphate <=> 3-(Imidazol-4-yl)-2-oxopropyl phosphate + H2O (R03457, EC 4.2.1.19). Catalysed by imidazoleglycerol-phosphate dehydratase: hisB (EUU25_02870).
(7) 3-(Imidazol-4-yl)-2-oxopropyl phosphate <=> L-Histidinol phosphate. L-Histidinol phosphate + 2-Oxoglutarate <=> 3-(Imidazol-4-yl)-2-oxopropyl phosphate + L-Glutamate (R03243, EC 2.6.1.9). Catalysed by histidinol-phosphate aminotransferase: EUU25_14265.
(8) L-Histidinol phosphate <=> L-Histidinol. L-Histidinol phosphate + H2O <=> L-Histidinol + Orthophosphate (R03013, EC 3.1.3.15). Catalysed by histidinol-phosphatase: EUU25_12935.
(9) L-Histidinol <=> L-Histidinal. L-Histidinol + NAD+ <=> L-Histidinal + NADH + H+ (R03012, EC 1.1.1.23). Catalysed by histidinol dehydrogenase: hisD (EUU25_03010).
(10) L-Histidinal <=> L-Histidine. L-Histidinal + H2O + NAD+ <=> L-Histidine + NADH + H+ (R01163, EC 1.1.1.23). Catalysed by histidinol dehydrogenase: hisD.

Lysine biosynthesis, succinyl-DAP pathway, aspartate => lysine (module M00016, complete in this genome)
(1) L-Aspartate <=> 4-Phospho-L-aspartate. ATP + L-Aspartate <=> ADP + 4-Phospho-L-aspartate (R00480, EC 2.7.2.4). Catalysed by aspartate kinase: EUU25_01085.
(2) 4-Phospho-L-aspartate <=> L-Aspartate 4-semialdehyde. L-Aspartate 4-semialdehyde + Orthophosphate + NADP+ <=> 4-Phospho-L-aspartate + NADPH + H+ (R02291, EC 1.2.1.11). Catalysed by aspartate-semialdehyde dehydrogenase: EUU25_05215.
(3) L-Aspartate 4-semialdehyde <=> (2S,4S)-4-Hydroxy-2,3,4,5-tetrahydrodipicolinate. L-Aspartate 4-semialdehyde + Pyruvate <=> (2S,4S)-4-Hydroxy-2,3,4,5-tetrahydrodipicolinate + H2O (R10147, EC 4.3.3.7). Catalysed by 4-hydroxy-tetrahydrodipicolinate synthase: EUU25_00470, EUU25_05745.
(4) (2S,4S)-4-Hydroxy-2,3,4,5-tetrahydrodipicolinate <=> 2,3,4,5-Tetrahydrodipicolinate. 2,3,4,5-Tetrahydrodipicolinate + NAD+ + H2O <=> (2S,4S)-4-Hydroxy-2,3,4,5-tetrahydrodipicolinate + NADH + H+ (R04198, EC 1.17.1.8). Catalysed by 4-hydroxy-tetrahydrodipicolinate reductase: EUU25_01255. Alternatively: 2,3,4,5-Tetrahydrodipicolinate + NADP+ + H2O <=> (2S,4S)-4-Hydroxy-2,3,4,5-tetrahydrodipicolinate + NADPH + H+ (R04199, EC 1.17.1.8). Catalysed by 4-hydroxy-tetrahydrodipicolinate reductase: EUU25_01255.
(5) 2,3,4,5-Tetrahydrodipicolinate <=> N-Succinyl-2-L-amino-6-oxoheptanedioate. Succinyl-CoA + 2,3,4,5-Tetrahydrodipicolinate + H2O <=> CoA + N-Succinyl-2-L-amino-6-oxoheptanedioate (R04365, EC 2.3.1.117). Catalysed by 2,3,4,5-tetrahydropyridine-2,6-dicarboxylate N-succinyltransferase: dapD (EUU25_11405).
(6) N-Succinyl-2-L-amino-6-oxoheptanedioate <=> N-Succinyl-LL-2,6-diaminoheptanedioate. N-Succinyl-LL-2,6-diaminoheptanedioate + 2-Oxoglutarate <=> N-Succinyl-2-L-amino-6-oxoheptanedioate + L-Glutamate (R04475, EC 2.6.1.17). Catalysed by acetylornithine/N-succinyldiaminopimelate aminotransferase: EUU25_16080.
(7) N-Succinyl-LL-2,6-diaminoheptanedioate <=> LL-2,6-Diaminoheptanedioate. N-Succinyl-LL-2,6-diaminoheptanedioate + H2O <=> Succinate + LL-2,6-Diaminoheptanedioate (R02734, EC 3.5.1.18). Catalysed by succinyl-diaminopimelate desuccinylase: EUU25_01345.
(8) LL-2,6-Diaminoheptanedioate <=> meso-2,6-Diaminoheptanedioate (R02735, EC 5.1.1.7). Catalysed by diaminopimelate epimerase: EUU25_05250.
(9) meso-2,6-Diaminoheptanedioate <=> L-Lysine. meso-2,6-Diaminoheptanedioate <=> L-Lysine + CO2 (R00451, EC 4.1.1.20). Catalysed by diaminopimelate decarboxylase: EUU25_09745, lysA (EUU25_10790).

Deoxyribonucleotide biosynthesis, ADP/GDP/CDP/UDP => dATP/dGTP/dCTP/dUTP (module M00053, complete in this genome)
(1) ADP <=> dADP. dADP + Thioredoxin disulfide + H2O <=> Thioredoxin + ADP (R02017, EC 1.17.4.1). Catalysed by ribonucleoside-diphosphate reductase alpha chain: EUU25_15550; ribonucleoside-diphosphate reductase beta chain: EUU25_15545.
(2) dADP <=> dATP. ATP + dADP <=> ADP + dATP (R01137, EC 2.7.4.6). Catalysed by nucleoside-diphosphate kinase: EUU25_05805.
(3) New starting compound: GDP <=> dGDP. dGDP + Thioredoxin disulfide + H2O <=> GDP + Thioredoxin (R02019, EC 1.17.4.1). Catalysed by ribonucleoside-diphosphate reductase alpha chain: EUU25_15550; ribonucleoside-diphosphate reductase beta chain: EUU25_15545.
(4) dGDP <=> dGTP. ATP + dGDP <=> ADP + dGTP (R01857, EC 2.7.4.6). Catalysed by nucleoside-diphosphate kinase: EUU25_05805.
(5) New starting compound: CDP <=> dCDP. dCDP + Thioredoxin disulfide + H2O <=> Thioredoxin + CDP (R02024, EC 1.17.4.1). Catalysed by ribonucleoside-diphosphate reductase alpha chain: EUU25_15550; ribonucleoside-diphosphate reductase beta chain: EUU25_15545.
(6) dCDP <=> dCTP. ATP + dCDP <=> ADP + dCTP (R02326, EC 2.7.4.6). Catalysed by nucleoside-diphosphate kinase: EUU25_05805.
(7) New starting compound: UDP <=> dUDP. dUDP + Thioredoxin disulfide + H2O <=> Thioredoxin + UDP (R02018, EC 1.17.4.1). Catalysed by ribonucleoside-diphosphate reductase alpha chain: EUU25_15550; ribonucleoside-diphosphate reductase beta chain: EUU25_15545.
(8) dUDP <=> dUTP. ATP + dUDP <=> ADP + dUTP (R02331, EC 2.7.4.6). Catalysed by nucleoside-diphosphate kinase: EUU25_05805.

Gluconeogenesis, oxaloacetate => fructose-6P (module M00003, complete in this genome)
(1) Oxaloacetate <=> Phosphoenolpyruvate. ATP + Oxaloacetate <=> ADP + Phosphoenolpyruvate + CO2 (R00341, EC 4.1.1.49). Catalysed by phosphoenolpyruvate carboxykinase (ATP): EUU25_05640.
(2) Phosphoenolpyruvate <=> 2-Phospho-D-glycerate. 2-Phospho-D-glycerate <=> Phosphoenolpyruvate + H2O (R00658, EC 4.2.1.11). Catalysed by enolase 1/2/3: EUU25_04935.
(3) 2-Phospho-D-glycerate <=> 3-Phospho-D-glycerate (R01518, EC 5.4.2.11). Catalysed by 2,3-bisphosphoglycerate-dependent phosphoglycerate mutase: EUU25_11775.
(4) 3-Phospho-D-glycerate <=> 3-Phospho-D-glyceroyl phosphate. ATP + 3-Phospho-D-glycerate <=> ADP + 3-Phospho-D-glyceroyl phosphate (R01512, EC 2.7.2.3). Catalysed by phosphoglycerate kinase: EUU25_04385.
(5) 3-Phospho-D-glyceroyl phosphate <=> D-Glyceraldehyde 3-phosphate. D-Glyceraldehyde 3-phosphate + Orthophosphate + NAD+ <=> 3-Phospho-D-glyceroyl phosphate + NADH + H+ (R01061, EC 1.2.1.12). Catalysed by glyceraldehyde 3-phosphate dehydrogenase (phosphorylating): gap (EUU25_04390).
(6) D-Glyceraldehyde 3-phosphate <=> Glycerone phosphate (R01015, EC 5.3.1.1). Catalysed by triosephosphate isomerase (TIM): EUU25_04180.
(7) Glycerone phosphate + D-Glyceraldehyde 3-phosphate <=> D-Fructose 1,6-bisphosphate. D-Fructose 1,6-bisphosphate <=> Glycerone phosphate + D-Glyceraldehyde 3-phosphate (R01068, EC 4.1.2.13). Catalysed by fructose-bisphosphate aldolase, class I: EUU25_04380.
(8) D-Fructose 1,6-bisphosphate <=> D-Fructose 6-phosphate. D-Fructose 1,6-bisphosphate + H2O <=> D-Fructose 6-phosphate + Orthophosphate (R00762, EC 3.1.3.11). Catalysed by fructose-1,6-bisphosphatase II / sedoheptulose-1,7-bisphosphatase: glpX (EUU25_11970).

Shikimate pathway, phosphoenolpyruvate + erythrose-4P => chorismate (module M00022, complete in this genome)
(1) Phosphoenolpyruvate + D-Erythrose 4-phosphate <=> 2-Dehydro-3-deoxy-D-arabino-heptonate 7-phosphate. Phosphoenolpyruvate + D-Erythrose 4-phosphate + H2O <=> 2-Dehydro-3-deoxy-D-arabino-heptonate 7-phosphate + Orthophosphate (R01826, EC 2.5.1.54). Catalysed by 3-deoxy-7-phosphoheptulonate synthase: EUU25_07265.
(2) 2-Dehydro-3-deoxy-D-arabino-heptonate 7-phosphate <=> 3-Dehydroquinate. 2-Dehydro-3-deoxy-D-arabino-heptonate 7-phosphate <=> 3-Dehydroquinate + Orthophosphate (R03083, EC 4.2.3.4). Catalysed by 3-dehydroquinate synthase: EUU25_07675.
(3) 3-Dehydroquinate <=> 3-Dehydroshikimate. 3-Dehydroquinate <=> 3-Dehydroshikimate + H2O (R03084, EC 4.2.1.10). Catalysed by 3-dehydroquinate dehydratase II: aroQ (EUU25_15090).
(4) 3-Dehydroshikimate <=> Shikimate. Shikimate + NADP+ <=> 3-Dehydroshikimate + NADPH + H+ (R02413, EC 1.1.1.25). Catalysed by shikimate dehydrogenase: EUU25_12685.
(5) Shikimate <=> Shikimate 3-phosphate. ATP + Shikimate <=> ADP + Shikimate 3-phosphate (R02412, EC 2.7.1.71). Catalysed by shikimate kinase: EUU25_07670.
(6) Shikimate 3-phosphate <=> 5-O-(1-Carboxyvinyl)-3-phosphoshikimate. Phosphoenolpyruvate + Shikimate 3-phosphate <=> Orthophosphate + 5-O-(1-Carboxyvinyl)-3-phosphoshikimate (R03460, EC 2.5.1.19). Catalysed by 3-phosphoshikimate 1-carboxyvinyltransferase: aroA (EUU25_15405).
(7) 5-O-(1-Carboxyvinyl)-3-phosphoshikimate <=> Chorismate. 5-O-(1-Carboxyvinyl)-3-phosphoshikimate <=> Chorismate + Orthophosphate (R01714, EC 4.2.3.5). Catalysed by chorismate synthase: EUU25_01500.

Glyoxylate cycle (module M00012, complete in this genome)
(1) Acetyl-CoA + Oxaloacetate <=> Citrate. Reaction R00351 (EUU25_04235, EUU25_10530), as in step 1 of module M00009.
(2) Citrate <=> cis-Aconitate. Reaction R01325 (acnA), as in step 2 of module M00009.
(3) cis-Aconitate <=> Isocitrate. Reaction R01900 (acnA), as in step 2 of module M00009.
(4) Isocitrate <=> Glyoxylate. Isocitrate <=> Succinate + Glyoxylate (R00479, EC 4.1.3.1). Catalysed by isocitrate/methylisocitrate lyase: EUU25_04690.
(5) Acetyl-CoA + Glyoxylate <=> (S)-Malate. (S)-Malate + CoA <=> Acetyl-CoA + H2O + Glyoxylate (R00472, EC 2.3.3.9). Catalysed by malate synthase: EUU25_00350. Alternatively: L-Malyl-CoA <=> Acetyl-CoA + Glyoxylate (R00473). Then: L-Malyl-CoA + H2O <=> (S)-Malate + CoA (R10612, EC 3.1.2.30). Catalysed by (3S)-malyl-CoA thioesterase: EUU25_05605.
(6) (S)-Malate <=> Oxaloacetate. Reaction R00342 (mdh), as in step 10 of module M00009.

UDP-MurNAc biosynthesis, Fru-6P => UDP-MurNAc (module M00995, complete in this genome)
(1) D-Fructose 6-phosphate <=> D-Glucosamine 6-phosphate. L-Glutamine + D-Fructose 6-phosphate <=> L-Glutamate + D-Glucosamine 6-phosphate (R00768, EC 2.6.1.16). Catalysed by glutamine---fructose-6-phosphate transaminase (isomerizing): glmS (EUU25_15895).
(2) D-Glucosamine 6-phosphate <=> alpha-D-Glucosamine 1-phosphate. alpha-D-Glucosamine 1-phosphate <=> D-Glucosamine 6-phosphate (R02060, EC 5.4.2.10). Catalysed by phosphoglucosamine mutase: EUU25_04590.
(3) alpha-D-Glucosamine 1-phosphate <=> N-Acetyl-alpha-D-glucosamine 1-phosphate. Acetyl-CoA + alpha-D-Glucosamine 1-phosphate <=> CoA + N-Acetyl-alpha-D-glucosamine 1-phosphate (R05332, EC 2.3.1.157). Catalysed by bifunctional UDP-N-acetylglucosamine pyrophosphorylase / glucosamine-1-phosphate N-acetyltransferase: glmU (EUU25_15870).
(4) N-Acetyl-alpha-D-glucosamine 1-phosphate <=> UDP-N-acetyl-alpha-D-glucosamine. UTP + N-Acetyl-alpha-D-glucosamine 1-phosphate <=> Diphosphate + UDP-N-acetyl-alpha-D-glucosamine (R00416, EC 2.7.7.23). Catalysed by bifunctional UDP-N-acetylglucosamine pyrophosphorylase / glucosamine-1-phosphate N-acetyltransferase: glmU.
(5) UDP-N-acetyl-alpha-D-glucosamine <=> UDP-N-acetyl-3-(1-carboxyvinyl)-D-glucosamine. Phosphoenolpyruvate + UDP-N-acetyl-alpha-D-glucosamine <=> UDP-N-acetyl-3-(1-carboxyvinyl)-D-glucosamine + Orthophosphate (R00660, EC 2.5.1.7). Catalysed by UDP-N-acetylglucosamine 1-carboxyvinyltransferase: murA (EUU25_09655).
(6) UDP-N-acetyl-3-(1-carboxyvinyl)-D-glucosamine <=> UDP-N-acetylmuramate. UDP-N-acetylmuramate + NAD+ <=> UDP-N-acetyl-3-(1-carboxyvinyl)-D-glucosamine + NADH + H+ (R03191, EC 1.3.1.98). Catalysed by UDP-N-acetylmuramate dehydrogenase: murB (EUU25_06655). Alternatively: UDP-N-acetylmuramate + NADP+ <=> UDP-N-acetyl-3-(1-carboxyvinyl)-D-glucosamine + NADPH + H+ (R03192, EC 1.3.1.98). Catalysed by UDP-N-acetylmuramate dehydrogenase: murB.

Tryptophan biosynthesis, chorismate => tryptophan (module M00023, complete in this genome)
(1) Chorismate <=> Anthranilate. Chorismate + Ammonia <=> Anthranilate + Pyruvate + H2O (R00985, EC 4.1.3.27). Catalysed by anthranilate synthase component I: trpE (EUU25_04190); anthranilate synthase component II: EUU25_04200. Alternatively: Chorismate + L-Glutamine <=> Anthranilate + Pyruvate + L-Glutamate (R00986, EC 4.1.3.27). Catalysed by anthranilate synthase component I: trpE; anthranilate synthase component II: EUU25_04200.
(2) Anthranilate <=> N-(5-Phospho-D-ribosyl)anthranilate. N-(5-Phospho-D-ribosyl)anthranilate + Diphosphate <=> Anthranilate + 5-Phospho-alpha-D-ribose 1-diphosphate (R01073, EC 2.4.2.18). Catalysed by anthranilate phosphoribosyltransferase: trpD (EUU25_04205).
(3) N-(5-Phospho-D-ribosyl)anthranilate <=> 1-(2-Carboxyphenylamino)-1-deoxy-D-ribulose 5-phosphate (R03509, EC 5.3.1.24). Catalysed by phosphoribosylanthranilate isomerase: EUU25_03550.
(4) 1-(2-Carboxyphenylamino)-1-deoxy-D-ribulose 5-phosphate <=> Indoleglycerol phosphate. 1-(2-Carboxyphenylamino)-1-deoxy-D-ribulose 5-phosphate <=> Indoleglycerol phosphate + CO2 + H2O (R03508, EC 4.1.1.48). Catalysed by indole-3-glycerol phosphate synthase: trpC (EUU25_04210).
(5) Indoleglycerol phosphate <=> L-Tryptophan. L-Serine + Indoleglycerol phosphate <=> L-Tryptophan + D-Glyceraldehyde 3-phosphate + H2O (R02722, EC 4.2.1.20). Catalysed by tryptophan synthase alpha chain: EUU25_03540; tryptophan synthase beta chain: trpB (EUU25_03545).

Threonine biosynthesis, aspartate => homoserine => threonine (module M00018, complete in this genome)
(1) L-Aspartate <=> 4-Phospho-L-aspartate. Reaction R00480 (EUU25_01085), as in step 1 of module M00016.
(2) 4-Phospho-L-aspartate <=> L-Aspartate 4-semialdehyde. Reaction R02291 (EUU25_05215), as in step 2 of module M00016.
(3) L-Aspartate 4-semialdehyde <=> L-Homoserine. L-Homoserine + NAD+ <=> L-Aspartate 4-semialdehyde + NADH + H+ (R01773, EC 1.1.1.3). Catalysed by homoserine dehydrogenase: EUU25_11960. Alternatively: L-Homoserine + NADP+ <=> L-Aspartate 4-semialdehyde + NADPH + H+ (R01775, EC 1.1.1.3). Catalysed by homoserine dehydrogenase: EUU25_11960.
(4) L-Homoserine <=> O-Phospho-L-homoserine. ATP + L-Homoserine <=> ADP + O-Phospho-L-homoserine (R01771, EC 2.7.1.39). Catalysed by homoserine kinase type II: thrB (EUU25_06795).
(5) O-Phospho-L-homoserine <=> L-Threonine. O-Phospho-L-homoserine + H2O <=> L-Threonine + Orthophosphate (R01466, EC 4.2.3.1). Catalysed by threonine synthase: EUU25_13115.

Lycopene biosynthesis, geranylgeranyl-PP => lycopene (module M00097, complete in this genome)
(1) Geranylgeranyl diphosphate <=> Prephytoene diphosphate. 2 Geranylgeranyl diphosphate <=> Diphosphate + Prephytoene diphosphate (R02065, EC 2.5.1.32). Catalysed by 15-cis-phytoene synthase: EUU25_08150.
(2) Prephytoene diphosphate <=> 15-cis-Phytoene. Prephytoene diphosphate <=> Diphosphate + 15-cis-Phytoene (R04218, EC 2.5.1.32). Catalysed by 15-cis-phytoene synthase: EUU25_08150.
(3) 15-cis-Phytoene <=> 15,9'-dicis-Phytofluene. Reaction R09653.
(4) 15,9'-dicis-Phytofluene <=> 9,15,9'-tricis-zeta-Carotene. Reaction R09654.
(5) 9,15,9'-tricis-zeta-Carotene <=> 9,9'-dicis-zeta-Carotene. Reaction R09655.
(6) 9,9'-dicis-zeta-Carotene <=> 7,9,9'-tricis-Neurosporene. Reaction R09656.
(7) 7,9,9'-tricis-Neurosporene <=> 7,9,7',9'-tetracis-Lycopene. Reaction R09658.
(8) 7,9,7',9'-tetracis-Lycopene <=> Lycopene. Reaction R07512.
(9) From the product of step 2: 15-cis-Phytoene <=> all-trans-Phytofluene. 15-cis-Phytoene + Acceptor <=> all-trans-Phytofluene + Reduced acceptor (R09692, EC 1.3.99.28, 1.3.99.29, 1.3.99.31). Catalysed by phytoene desaturase: EUU25_08140.
(10) all-trans-Phytofluene <=> all-trans-zeta-Carotene. all-trans-Phytofluene + Acceptor <=> all-trans-zeta-Carotene + Reduced acceptor (R04787, EC 1.3.99.28, 1.3.99.29, 1.3.99.31). Catalysed by phytoene desaturase: EUU25_08140.
(11) all-trans-zeta-Carotene <=> all-trans-Neurosporene. all-trans-zeta-Carotene + Reduced acceptor + Oxygen <=> all-trans-Neurosporene + 2 H2O + Acceptor (R04798, EC 1.3.99.26, 1.3.99.28, 1.3.99.31). Catalysed by phytoene desaturase: EUU25_08140.
(12) all-trans-Neurosporene <=> Lycopene. all-trans-Neurosporene + Reduced acceptor + Oxygen <=> Lycopene + Acceptor + 2 H2O (R04800, EC 1.3.99.26, 1.3.99.31). Catalysed by phytoene desaturase: EUU25_08140.

Pyrimidine deoxyribonucleotide biosynthesis, UDP => dTTP (module M00938, complete in this genome)
(1) UDP <=> dUDP. Reaction R02018 (EUU25_15550, EUU25_15545), as in step 7 of module M00053.
(2) dUDP <=> dUTP. Reaction R02331 (EUU25_05805), as in step 8 of module M00053.
(3) dUTP <=> dUMP. dUTP + H2O <=> dUMP + Diphosphate (R02100, EC 3.6.1.23). Catalysed by dUTP diphosphatase: EUU25_01270.
(4) dUMP <=> dTMP. dUMP + 5,10-Methylenetetrahydrofolate <=> Dihydrofolate + dTMP (R02101, EC 2.1.1.45). Catalysed by thymidylate synthase: thyA (EUU25_04465).
(5) dTMP <=> dTDP. ATP + dTMP <=> ADP + dTDP (R02094, EC 2.7.4.9). Catalysed by dTMP kinase: tmk (EUU25_03825).
(6) dTDP <=> dTTP. ATP + dTDP <=> ADP + dTTP (R02093, EC 2.7.4.6). Catalysed by nucleoside-diphosphate kinase: EUU25_05805.

Spirilloxanthin biosynthesis, bacteria, lycopene => spirilloxanthin (module M01039, complete in this genome)
(1) Lycopene <=> 1-Hydroxy-1,2-dihydrolycopene. Lycopene + H2O <=> 1-Hydroxy-1,2-dihydrolycopene (R07519, EC 4.2.1.131). Catalysed by carotenoid 1,2-hydratase: EUU25_10250.
(2) 1-Hydroxy-1,2-dihydrolycopene <=> 3,4-Dehydrorhodopin. 1-Hydroxy-1,2-dihydrolycopene + Acceptor <=> 3,4-Dehydrorhodopin + Reduced acceptor (R07520, EC 1.3.99.27). Catalysed by 1-hydroxycarotenoid 3,4-desaturase: crtI (EUU25_10255).
(3) 3,4-Dehydrorhodopin <=> Anhydrorhodovibrin. 3,4-Dehydrorhodopin + S-Adenosyl-L-methionine <=> Anhydrorhodovibrin + S-Adenosyl-L-homocysteine (R07521, EC 2.1.1.210). Catalysed by demethylspheroidene O-methyltransferase: EUU25_10260.
(4) Anhydrorhodovibrin <=> Rhodovibrin. Anhydrorhodovibrin + H2O <=> Rhodovibrin (R07522, EC 4.2.1.131). Catalysed by carotenoid 1,2-hydratase: EUU25_10250.
(5) Rhodovibrin <=> Hydroxyspirilloxanthin (R07523, EC 1.3.99.27). Catalysed by 1-hydroxycarotenoid 3,4-desaturase: crtI.
(6) Hydroxyspirilloxanthin <=> Spirilloxanthin. Hydroxyspirilloxanthin + S-Adenosyl-L-methionine <=> Spirilloxanthin + S-Adenosyl-L-homocysteine (R07524, EC 2.1.1.210). Catalysed by demethylspheroidene O-methyltransferase: EUU25_10260.

Ornithine biosynthesis, glutamate => ornithine (module M00028, complete in this genome)
(1) L-Glutamate <=> N-Acetyl-L-glutamate. Acetyl-CoA + L-Glutamate <=> CoA + N-Acetyl-L-glutamate (R00259, EC 2.3.1.1). Catalysed by glutamate N-acetyltransferase / amino-acid N-acetyltransferase: argJ (EUU25_05110).
(2) N-Acetyl-L-glutamate <=> N-Acetyl-L-glutamate 5-phosphate. ATP + N-Acetyl-L-glutamate <=> ADP + N-Acetyl-L-glutamate 5-phosphate (R02649, EC 2.7.2.8). Catalysed by acetylglutamate kinase: argB (EUU25_12810).
(3) N-Acetyl-L-glutamate 5-phosphate <=> N-Acetyl-L-glutamate 5-semialdehyde. N-Acetyl-L-glutamate 5-semialdehyde + Orthophosphate + NADP+ <=> N-Acetyl-L-glutamate 5-phosphate + NADPH + H+ (R03443, EC 1.2.1.38). Catalysed by N-acetyl-gamma-glutamyl-phosphate reductase: argC (EUU25_07985).
(4) N-Acetyl-L-glutamate 5-semialdehyde <=> N-Acetylornithine. N-Acetylornithine + 2-Oxoglutarate <=> N-Acetyl-L-glutamate 5-semialdehyde + L-Glutamate (R02283, EC 2.6.1.11). Catalysed by acetylornithine/N-succinyldiaminopimelate aminotransferase: EUU25_16080.
(5) N-Acetylornithine <=> L-Ornithine. N-Acetylornithine + L-Glutamate <=> L-Ornithine + N-Acetyl-L-glutamate (R02282, EC 2.3.1.35). Catalysed by glutamate N-acetyltransferase / amino-acid N-acetyltransferase: argJ.

Guanine ribonucleotide biosynthesis, IMP => GDP,GTP (module M00050, complete in this genome)
(1) IMP <=> Xanthosine 5'-phosphate. IMP + NAD+ + H2O <=> Xanthosine 5'-phosphate + NADH + H+ (R01130, EC 1.1.1.205). Catalysed by IMP dehydrogenase: guaB (EUU25_05595).
(2) Xanthosine 5'-phosphate <=> GMP. ATP + Xanthosine 5'-phosphate + Ammonia <=> AMP + Diphosphate + GMP (R01230, EC 6.3.5.2). Catalysed by GMP synthase (glutamine-hydrolysing): guaA (EUU25_13845). Alternatively: ATP + Xanthosine 5'-phosphate + L-Glutamine + H2O <=> AMP + Diphosphate + GMP + L-Glutamate (R01231, EC 6.3.5.2). Catalysed by GMP synthase (glutamine-hydrolysing): guaA.
(3) GMP <=> GDP. ATP + GMP <=> ADP + GDP (R00332, EC 2.7.4.8). Catalysed by guanylate kinase: EUU25_02845.
(4) GDP <=> GTP. ATP + GDP <=> ADP + GTP (R00330, EC 2.7.4.6). Catalysed by nucleoside-diphosphate kinase: EUU25_05805.

Pyrimidine ribonucleotide biosynthesis, UMP => UDP/UTP,CDP/CTP (module M00052, complete in this genome)
(1) UMP <=> UDP. ATP + UMP <=> ADP + UDP (R00158, EC 2.7.4.22). Catalysed by uridylate kinase: EUU25_03310.
(2) UDP <=> UTP. ATP + UDP <=> ADP + UTP (R00156, EC 2.7.4.6). Catalysed by nucleoside-diphosphate kinase: EUU25_05805.
(3) UTP <=> CTP. ATP + UTP + Ammonia <=> ADP + Orthophosphate + CTP (R00571, EC 6.3.4.2). Catalysed by CTP synthase: EUU25_04170. Alternatively: ATP + UTP + L-Glutamine + H2O <=> ADP + Orthophosphate + CTP + L-Glutamate (R00573, EC 6.3.4.2). Catalysed by CTP synthase: EUU25_04170.
(4) CTP <=> CDP. ATP + CDP <=> ADP + CTP (R00570, EC 2.7.4.6). Catalysed by nucleoside-diphosphate kinase: EUU25_05805.

NAD biosynthesis, aspartate => quinolinate => NAD (module M00115, complete in this genome)
(1) L-Aspartate <=> Iminoaspartate. L-Aspartate + Oxygen <=> Iminoaspartate + Hydrogen peroxide (R00481, EC 1.4.3.16). Catalysed by L-aspartate oxidase: EUU25_09720.
(2) Iminoaspartate <=> Quinolinate. Quinolinate + 2 H2O + Orthophosphate <=> Iminoaspartate + Glycerone phosphate (R04292, EC 2.5.1.72). Catalysed by quinolinate synthase: nadA (EUU25_09945).
(3) Quinolinate <=> Nicotinate D-ribonucleotide. Nicotinate D-ribonucleotide + Diphosphate + CO2 <=> Quinolinate + 5-Phospho-alpha-D-ribose 1-diphosphate (R03348, EC 2.4.2.19). Catalysed by nicotinate-nucleotide pyrophosphorylase (carboxylating): nadC (EUU25_09940).
(4) Nicotinate D-ribonucleotide <=> Deamino-NAD+. ATP + Nicotinate D-ribonucleotide <=> Diphosphate + Deamino-NAD+ (R03005, EC 2.7.7.18). Catalysed by nicotinate-nucleotide adenylyltransferase: EUU25_13960.
(5) Deamino-NAD+ <=> NAD+. ATP + Deamino-NAD+ + Ammonia <=> AMP + Diphosphate + NAD+ (R00189, EC 6.3.1.5). Catalysed by NAD+ synthase: EUU25_12945.

Coenzyme A biosynthesis, pantothenate => CoA (module M00120, complete in this genome)
(1) Pantothenate <=> D-4'-Phosphopantothenate. ATP + Pantothenate <=> ADP + D-4'-Phosphopantothenate (R03018, EC 2.7.1.33). Catalysed by type III pantothenate kinase: EUU25_04275.
(2) D-4'-Phosphopantothenate <=> (R)-4'-Phosphopantothenoyl-L-cysteine. CTP + D-4'-Phosphopantothenate + L-Cysteine <=> CMP + Diphosphate + (R)-4'-Phosphopantothenoyl-L-cysteine (R04231, EC 6.3.2.5). Catalysed by phosphopantothenoylcysteine decarboxylase / phosphopantothenate---cysteine ligase: EUU25_01275.
(3) (R)-4'-Phosphopantothenoyl-L-cysteine <=> Pantetheine 4'-phosphate. (R)-4'-Phosphopantothenoyl-L-cysteine <=> Pantetheine 4'-phosphate + CO2 (R03269, EC 4.1.1.36). Catalysed by phosphopantothenoylcysteine decarboxylase / phosphopantothenate---cysteine ligase: EUU25_01275.
(4) Pantetheine 4'-phosphate <=> Dephospho-CoA. ATP + Pantetheine 4'-phosphate <=> Diphosphate + Dephospho-CoA (R03035, EC 2.7.7.3). Catalysed by pantetheine-phosphate adenylyltransferase: EUU25_14735.
